One subsystem of 166501.0 (lanl/friendlyNets), a genome-scale metabolic model of Thermobaculum terrenum: 11 reactions and 9 genes.
The model file names no subsystems; reactions are grouped by the subsystem or pathway that their identifiers have in BiGG, VMH, KEGG or MetaCyc, so a group may be only a fragment of its pathway.

- meso-2,6-Diaminopimelate + H+ => L-Lysine + CO2 in the cytosol. meso-2,6-diaminoheptanedioate carboxy-lyase (L-lysine-forming) (EC 4.1.1.20), encoded by ACZ41751.1.
- N-Succinyl-L-2,6-diaminopimelate + H2O <=> LL-2,6-Diaminopimelate + Succinate in the cytosol. N-Succinyl-LL-2,6-diaminoheptanedioate amidohydrolase (EC 3.5.1.18), encoded by ACZ41136.1.
- L-2-Amino-6-oxopimelate => tetrahydrodipicolinate + H2O + H+ in the cytosol. rxn03012 (EC 3.5.99.-), no gene assigned.
- ATP + meso-2,6-Diaminopimelate + UDP-N-acetylmuramoyl-L-alanyl-D-glutamate => ADP + Phosphate + H+ + UDP-N-acetylmuramoyl-L-alanyl-D-gamma-glutamyl-meso-2-6-diaminopimelate in the cytosol. UDP-N-acetylmuramoyl-L-alanyl-D-glutamate:(L)-meso-2,6-diaminoheptanedioate gamma-ligase (ADP-forming) (EC 6.3.2.13), no gene assigned.
- UDP-N-acetylmuramoyl-L-alanyl-D-gamma-glutamyl-meso-2-6-diaminopimelate + ATP + Ala-Ala => ADP + Phosphate + H+ + UDP-N-acetylmuramoyl-L-alanyl-D-glutamyl-6-carboxy-L-lysyl-D-alanyl- D-alanine in the cytosol. UDP-N-acetylmuramoyl-L-alanyl-D-glutamyl-meso-2,6-diaminoheptanedioate:D-alanyl-D-alanine ligase(ADP-forming) (EC 6.3.2.10, 6.3.2.15), encoded by ACZ42519.1.
- H2O + Acetyl-CoA + 2-Oxoglutarate => Homocitrate + CoA + H+ in the cytosol. acetyl-CoA:2-oxoglutarate C-acetyltransferase (thioester-hydrolysing, carboxymethyl forming) (EC 2.3.3.14, 4.1.3.21), encoded by ACZ43647.1.
- C-terminal-L-glutamyl-gamma-L-alpha-aminoadipate(3-) + ATP <=> C-terminal-L-glutamyl-gamma-L-alpha-aminoadipate 6-phosphate(4-) + ADP in the cytosol. ATP:LysW-gamma-L-alpha-aminoadipate 6-phosphotransferase (EC 2.7.2.-, 2.7.2.a), encoded by ACZ41242.1.
- NADPH + H+ + C-terminal-L-glutamyl-gamma-L-alpha-aminoadipate 6-phosphate(4-) => C-terminal-L-glutamyl-gamma-L-alpha-aminoadipate semialdehyde(2-) + NADP + Phosphate in the cytosol. LysW-gamma-L-alpha-aminoadipate 6-semialdehyde:NADP+ 6-oxidoreductase (phosphorylating) (EC 1.2.1.-, 1.2.1.ag), encoded by ACZ41241.1.
- L-Glutamate + C-terminal-L-glutamyl-gamma-L-alpha-aminoadipate semialdehyde(2-) <=> 2-Oxoglutarate + C-terminal-gamma-L-glutamyl-L-lysine group in the cytosol. LysW-gamma-L-lysine:2-oxoglutarate 6-aminotransferase (EC 2.6.1.-, 2.6.1.ah), encoded by ACZ41243.1.
- C-terminal-gamma-L-glutamyl-L-lysine group + H2O => C-terminal L-glutamo group(2-) + L-Lysine in the cytosol. LysW-gamma-L-lysine carboxypeptidase (EC 3.5.1.ai), encoded by ACZ41239.1.
- L-2-Aminoadipate + ATP + C-terminal L-glutamo group(2-) <=> ADP + Phosphate + H+ + C-terminal-L-glutamyl-gamma-L-alpha-aminoadipate(3-) in the cytosol. LysW:L-2-aminoadipate ligase (ADP-forming) (EC 6.3.2.-, 6.3.2.43), encoded by ACZ41238.1.

Subsystem: Lysine biosynthesis